# Cardiolipin Biosynthesis CL(18:2(9Z,12Z)/22:6(4Z,7Z,10Z,13Z,16Z,19Z)/22:5(4Z,7Z,10Z,13Z,16Z)/22:6(4Z,7Z,10Z,13Z,16Z,19Z)) (SMP0071959, PW072975)

Organism: Mus musculus
Category: Metabolic

## Summary
Cardiolipin (CL) is an important component of the inner mitochondrial membrane where it constitutes about 20% of the total lipid composition. It is essential for the optimal function of numerous enzymes that are involved in mitochondrial energy metabolism (Wikipedia). Cardiolipin biosynthesis occurs mainly in the mitochondria, but there also exists an alternative synthesis route for CDP-diacylglycerol that takes place in the endoplasmic reticulum. This second route may supplement this pathway. All membrane-localized enzymes are coloured dark green in the image. First, dihydroxyacetone phosphate (or glycerone phosphate) from glycolysis is used by the cytosolic enzyme glycerol-3-phosphate dehydrogenase [NAD(+)] to synthesize sn-glycerol 3-phosphate. Second, the mitochondrial outer membrane enzyme glycerol-3-phosphate acyltransferase esterifies an acyl-group to the sn-1 position of sn-glycerol 3-phosphate to form 1-acyl-sn-glycerol 3-phosphate (lysophosphatidic acid or LPA). Third, the enzyme 1-acyl-sn-glycerol-3-phosphate acyltransferase converts LPA into phosphatidic acid (PA or 1,2-diacyl-sn-glycerol 3-phosphate) by esterifying an acyl-group to the sn-2 position of the glycerol backbone. PA is then transferred to the inner mitochondrial membrane to continue cardiolipin synthesis. Fourth, magnesium-dependent phosphatidate cytidylyltransferase catalyzes the conversion of PA into CDP-diacylglycerol. Fifth, CDP-diacylglycerol--glycerol-3-phosphate 3-phosphatidyltransferase synthesizes phosphatidylglycerophosphate (PGP). Sixth, phosphatidylglycerophosphatase and protein-tyrosine phosphatase dephosphorylates PGP to form phosphatidylglycerol (PG). Last, cardiolipin synthase catalyzes the synthesis of cardiolipin by transferring a phosphatidyl group from a second CDP-diacylglycerol to PG. It requires a divalent metal cation cofactor.

## Proteins
Glycerol-3-phosphate acyltransferase 1, mitochondrial (Gpam, Q61586); Phosphatidylglycerophosphatase and protein-tyrosine phosphatase 1 (Ptpmt1, Q66GT5); CDP-diacylglycerol--glycerol-3-phosphate 3-phosphatidyltransferase, mitochondrial (Pgs1, Q8BHF7); Phosphatidate cytidylyltransferase 2 (Cds2, Q99L43); 1-acyl-sn-glycerol-3-phosphate acyltransferase epsilon (Agpat5, Q9D1E8); Cardiolipin synthase (CMP-forming) (Crls1, Q80ZM8); Glycerol-3-phosphate dehydrogenase [NAD(+)], cytoplasmic (Gpd1, P13707)

## Metabolites
CDP-DG(18:2(9Z,12Z)/22:6(4Z,7Z,10Z,13Z,16Z,19Z)); CDP-DG(22:5(4Z,7Z,10Z,13Z,16Z)/22:6(4Z,7Z,10Z,13Z,16Z,19Z)); CL(18:2(9Z,12Z)/22:6(4Z,7Z,10Z,13Z,16Z,19Z)/22:5(4Z,7Z,10Z,13Z,16Z)/22:6(4Z,7Z,10Z,13Z,16Z,19Z)); Coenzyme A; Cytidine monophosphate; Cytidine triphosphate; Dihydroxyacetone phosphate; Docosahexaenoyl-CoA; Glycerol 3-phosphate; Hydrogen Ion; LPA(18:2(9Z,12Z)/0:0); Linoleoyl-CoA; NAD; NADH; PA(18:2(9Z,12Z)/22:6(4Z,7Z,10Z,13Z,16Z,19Z)); PG(18:2(9Z,12Z)/22:6(4Z,7Z,10Z,13Z,16Z,19Z)); PGP(18:2(9Z,12Z)/22:6(4Z,7Z,10Z,13Z,16Z,19Z)); Phosphate; Pyrophosphate; Water

## Reactions and transport
1. NADH + Dihydroxyacetone phosphate + Hydrogen Ion => NAD + Glycerol 3-phosphate; catalysed by Glycerol-3-phosphate dehydrogenase [NAD(+)], cytoplasmic (Gpd1)
2. Linoleoyl-CoA + Glycerol 3-phosphate => Coenzyme A + LPA(18:2(9Z,12Z)/0:0); catalysed by Glycerol-3-phosphate acyltransferase 1, mitochondrial (Gpam)
3. Docosahexaenoyl-CoA + LPA(18:2(9Z,12Z)/0:0) => Coenzyme A + PA(18:2(9Z,12Z)/22:6(4Z,7Z,10Z,13Z,16Z,19Z)); catalysed by 1-acyl-sn-glycerol-3-phosphate acyltransferase epsilon (Agpat5)
4. Transport: PA(18:2(9Z,12Z)/22:6(4Z,7Z,10Z,13Z,16Z,19Z)) [Mitochondrial Outer Membrane] => PA(18:2(9Z,12Z)/22:6(4Z,7Z,10Z,13Z,16Z,19Z)) [Mitochondrial Inner Membrane]
5. Cytidine triphosphate + PA(18:2(9Z,12Z)/22:6(4Z,7Z,10Z,13Z,16Z,19Z)) => CDP-DG(18:2(9Z,12Z)/22:6(4Z,7Z,10Z,13Z,16Z,19Z)) + Pyrophosphate; catalysed by Phosphatidate cytidylyltransferase 2 (Cds2); EC 2.7.7.41
6. CDP-DG(18:2(9Z,12Z)/22:6(4Z,7Z,10Z,13Z,16Z,19Z)) + Glycerol 3-phosphate => Cytidine monophosphate + PGP(18:2(9Z,12Z)/22:6(4Z,7Z,10Z,13Z,16Z,19Z)); catalysed by CDP-diacylglycerol--glycerol-3-phosphate 3-phosphatidyltransferase, mitochondrial (Pgs1); EC 2.7.8.5
7. Water + PGP(18:2(9Z,12Z)/22:6(4Z,7Z,10Z,13Z,16Z,19Z)) => PG(18:2(9Z,12Z)/22:6(4Z,7Z,10Z,13Z,16Z,19Z)) + Phosphate; catalysed by Phosphatidylglycerophosphatase and protein-tyrosine phosphatase 1 (Ptpmt1)
8. PG(18:2(9Z,12Z)/22:6(4Z,7Z,10Z,13Z,16Z,19Z)) + CDP-DG(22:5(4Z,7Z,10Z,13Z,16Z)/22:6(4Z,7Z,10Z,13Z,16Z,19Z)) => Cytidine monophosphate + CL(18:2(9Z,12Z)/22:6(4Z,7Z,10Z,13Z,16Z,19Z)/22:5(4Z,7Z,10Z,13Z,16Z)/22:6(4Z,7Z,10Z,13Z,16Z,19Z)); catalysed by Cardiolipin synthase (CMP-forming) (Crls1)

## Linked pathways
Glycolysis via Dihydroxyacetone phosphate